4-sulfocatechol degradation in an organism or community that the file does not name
Subsystem of filtered-Reactions.tbl (DriesClose/Validation-PaRMMoSaHN), a genome-scale metabolic model of an organism or community that the file does not name. It holds 3 reactions and 1 gene.

reaction | equation | compartment | EC | gene rule | PMID
rxn02141_c0: 3-oxoadipate:NAD+ oxidoreductase | H+ + NADH + Maleylacetate -> NAD + 3-Oxoadipate | cytosol | 1.3.1.32 | BCPNCO_18690 | -
rxn02142_c0: 3-oxoadipate:NADP+ oxidoreductase | H+ + NADPH + Maleylacetate -> NADP + 3-Oxoadipate | cytosol | 1.3.1.32 | BCPNCO_18690 | -
rxn16086_c0: maleylacetate reductase | H+ + NADH + 5-Methylmaleylacetate -> NAD + 2-Methyl-3-oxoadipate | cytosol | 1.3.1.32 | BCPNCO_18690 | -